CHCC5614 (Chrats-Melkonian/mi_cheese): Arginine and proline metabolism
Organism: an organism or community that the file does not name
23 reactions and 15 genes.
The model file names no subsystems; reactions are grouped by the subsystem or pathway that their identifiers have in BiGG, VMH, KEGG or MetaCyc, so a group may be only a fragment of its pathway.

reaction | equation | compartment | EC | gene rule | PMID
ACODA: Acetylornithine deacetylase | N2-Acetyl-L-ornithine + H2O -> Acetate + Ornithine | cytosol | 3.5.1.16 | CHCC5614_ID_43_11 | -
OCBT: Ornithine carbamoyltransferase | Carbamoyl phosphate + Ornithine <-> L-Citrulline + H+ + Phosphate | cytosol | 2.1.3.3 | CHCC5614_ID_26_86 | -
ARGSS: Argininosuccinate synthase | L-Aspartate + ATP + L-Citrulline -> AMP + N(omega)-(L-Arginino)succinate + H+ + Diphosphate | cytosol | 6.3.4.5 | CHCC5614_ID_8_148 | -
ARGSL: Argininosuccinate lyase | N(omega)-(L-Arginino)succinate <-> L-Arginine + Fumarate | cytosol | 4.3.2.1 | CHCC5614_ID_8_147 | -
ADMDC: Adenosylmethionine decarboxylase | S-Adenosyl-L-methionine + H+ -> S-Adenosylmethioninamine + CO2 | cytosol | 4.1.1.50 | - | -
SPMS: Spermidine synthase | S-Adenosylmethioninamine + Putrescine -> 5-Methylthioadenosine + H+ + Spermidine | cytosol | 2.5.1.16 | - | -
MTAN: Methylthioadenosine nucleosidase | 5-Methylthioadenosine + H2O -> 5-Methylthio-D-ribose + Adenine | cytosol | 3.2.2.9 | CHCC5614_ID_19_30 | -
MTRK: 5-methylthioribose kinase | 5-Methylthio-D-ribose + ATP -> ADP + H+ + 5-Methylthio-5-deoxy-D-ribose 1-phosphate | cytosol | 2.7.1.100 | - | -
MTRI: 5-methylthioribose-1-phosphate isomerase | 5-Methylthio-5-deoxy-D-ribose 1-phosphate <-> 5-Methylthio-5-deoxy-D-ribulose 1-phosphate | cytosol | 5.3.1.23 | - | -
MDRPD: 5-Methylthio-5-deoxy-D-ribulose 1-phosphate dehydratase | 5-Methylthio-5-deoxy-D-ribulose 1-phosphate -> H2O + 2,3-diketo-5-methylthio-1-phosphopentane | cytosol | 4.2.1.109 | - | -
DKMPPD2: 2 3 diketo 5 methylthio 1 phosphopentane degradation reaction | 3 H2O + 2,3-diketo-5-methylthio-1-phosphopentane -> Formate + 6 H+ + Phosphate + 2-keto-4-methylthiobutyrate | cytosol | - | - | -
UNK3: 2-keto-4-methylthiobutyrate transamination | L-Glutamate + 2-keto-4-methylthiobutyrate -> 2-Oxoglutarate + L-Methionine | cytosol | 2.6.1.5, 2.6.1.57 | CHCC5614_ID_19_75 | -
ACOTA: Acetylornithine transaminase | N2-Acetyl-L-ornithine + 2-Oxoglutarate <-> N-Acetyl-L-glutamate 5-semialdehyde + L-Glutamate | cytosol | 2.6.1.11 | CHCC5614_ID_27_44 | -
AGPR: N-acetyl-g-glutamyl-phosphate reductase | N-Acetyl-L-glutamate 5-semialdehyde + Nicotinamide adenine dinucleotide phosphate + Phosphate <-> N-Acetyl-L-glutamyl 5-phosphate + H+ + Nicotinamide adenine dinucleotide phosphate - reduced | cytosol | 1.2.1.38 | CHCC5614_ID_27_46 | -
NACODA: N-acetylornithine deacetylase | N-Acetyl-L-glutamate 5-semialdehyde + H2O -> Acetate + L-Glutamate 5-semialdehyde | cytosol | - | CHCC5614_ID_43_11 | -
G5SADs: L-glutamate 5-semialdehyde dehydratase (spontaneous) | L-Glutamate 5-semialdehyde -> 1-Pyrroline-5-carboxylate + H+ + H2O | cytosol | - | none (spontaneous) | -
P5CR: Pyrroline-5-carboxylate reductase | 1-Pyrroline-5-carboxylate + 2 H+ + Nicotinamide adenine dinucleotide phosphate - reduced -> Nicotinamide adenine dinucleotide phosphate + L-Proline | cytosol | 1.5.1.2 | CHCC5614_ID_19_26 | -
P5CRx: Pyrroline-5-carboxylate reductase(nadh) | 1-Pyrroline-5-carboxylate + 2 H+ + Nicotinamide adenine dinucleotide - reduced -> Nicotinamide adenine dinucleotide + L-Proline | cytosol | 1.5.99.8 | CHCC5614_ID_19_26 | -
ACGS: N-acetylglutamate synthase | Acetyl-CoA + L-Glutamate -> N-Acetyl-L-glutamate + Coenzyme A + H+ | cytosol | 2.3.1.1 | CHCC5614_ID_27_45 | -
ACGK: Acetylglutamate kinase | N-Acetyl-L-glutamate + ATP -> N-Acetyl-L-glutamyl 5-phosphate + ADP | cytosol | 2.7.2.8 | CHCC5614_ID_27_43 | -
GLU5K: Glutamate 5-kinase | ATP + L-Glutamate -> ADP + L-Glutamate 5-phosphate | cytosol | 2.7.2.11 | CHCC5614_ID_30_32 | -
G5SD: Glutamate-5-semialdehyde dehydrogenase | L-Glutamate 5-phosphate + H+ + Nicotinamide adenine dinucleotide phosphate - reduced -> L-Glutamate 5-semialdehyde + Nicotinamide adenine dinucleotide phosphate + Phosphate | cytosol | 1.2.1.41 | CHCC5614_ID_30_33 | -
CBPS: Carbamoyl-phosphate synthase (glutamine-hydrolysing) | 2 ATP + L-Glutamine + H2O + Bicarbonate -> 2 ADP + Carbamoyl phosphate + L-Glutamate + 2 H+ + Phosphate | cytosol | 6.3.5.5 | CHCC5614_ID_30_40 and CHCC5614_ID_5_51 | -